One subsystem of AGORA2 Citrobacter freundii GTC 09479, a genome-scale metabolic model of Citrobacter freundii GTC 09479, version 2.01: 37 reactions and 72 genes.

- H2O + S-(2-Hydroxyacyl)glutathione <-> 2-Hydroxy carboxylate + Reduced glutathione in the cytosol. S-(2-Hydroxyacyl)glutathione hydrolase, encoded by WP_003846364.1.
- Reduced glutathione + methylglyoxal -> (R)-S-lactoylglutathionate(1-) in the cytosol. Lactoylglutathione Lyase (EC 4.4.1.5), encoded by WP_032939257.1 or gloA [WP_003029198.1] or WP_003843946.1 or H262_RS21900.
- H2O + (R)-S-lactoylglutathionate(1-) -> Reduced glutathione + H+ + D-lactate in the cytosol. Hydroxyacylglutathione Hydrolase (EC 3.1.2.6), encoded by (H262_RS20185 or gloB [WP_003031418.1]) or WP_003846364.1.
- 2 Ferricytochrome c + D-lactate -> 2 Ferrocytochrome C + 2 H+ + Pyruvate in the cytosol. D-Lactate dehydrogenase irreversible (EC 1.1.2.4, 1.1.2.5), encoded by WP_003027361.1 or H262_RS20655 or H262_RS17350.
- Acetylenedicarboxylate + H2O + H+ <-> CO2 + Pyruvate in the cytosol. acetylenedicarboxylate carboxy-lyase (pyruvate-forming), encoded by WP_003847398.1.
- Propanal + Pyruvate <-> 4-Hydroxy-2-oxohexanoate in the cytosol. 4-hydroxy-2-oxohexanoate pyruvate-lyase (propanal-forming), encoded by WP_003847651.1 or H262_RS01495.
- D-lactate + NAD+ <-> H+ + NADH + Pyruvate in the cytosol. D-Lactate Dehydrogenase (EC 1.1.1.28), encoded by (H262_RS17350 or H262_RS20655 or WP_003027361.1) or (H262_RS17350 or H262_RS20655 or WP_003027361.1).
- CoA + Pyruvate -> Acetyl-CoA + Formate in the cytosol. pyruvate formate lyase (EC 2.3.1.54), encoded by (H262_RS11320 or H262_RS04455 or H262_RS11935 or H262_RS04605) or (H262_RS11315 or H262_RS04600).
- Acetaldehyde + CoA + NAD+ <-> Acetyl-CoA + H+ + NADH in the cytosol. acetaldehyde dehydrogenase (acetylating) (EC 1.2.1.10), encoded by H262_RS03620 or H262_RS19585 or WP_003838629.1.
- Acetyl-CoA + Carboxybiotin-carboxyl-carrier protein -> Holocarboxylase (biotin covalent bound to Lys residue of apoC) + Malonyl-CoA in the cytosol. Acetyl-CoA:carbon-dioxide ligase (ADP-forming) (EC 6.4.1.2), encoded by H262_RS09615 and H262_RS13155.
- Acetyl-CoA + CO2 + Reduced ferredoxin <-> CoA + Oxidized ferredoxin + H+ + Pyruvate in the cytosol. Pyruvate-flavodoxin oxidoreductase (EC 1.2.7.-) (EC 1.2.7.1), encoded by H262_RS20080.
- H2O + Pyruvate + Ubiquinone-8 -> Acetate + CO2 + Ubiquinol-8 in the cytosol. pyruvate oxidase (EC 1.2.2.2), encoded by H262_RS17540.
- Acetate + ATP <-> Acetyl phosphate + ADP in the cytosol. acetate kinase (EC 2.7.2.1), encoded by (H262_RS13060 or H262_RS11940 or WP_003030191.1) or H262_RS11940.
- Acetyl phosphate + H2O -> Acetate + H+ + phosphate in the cytosol. acylphosphatase (2) (EC 3.6.1.7), encoded by H262_RS04970.
- Acetate + Diphosphate -> Acetyl phosphate + phosphate in the cytosol. Pyrophosphate:acetate phosphotransferase, encoded by H262_RS14220 or WP_003846439.1 or WP_003844902.1 or H262_RS06935.
- Acetyl-CoA + phosphate <-> Acetyl phosphate + CoA in the cytosol. phosphotransacetylase (EC 2.3.1.8), encoded by WP_003847257.1 or H262_RS13065 or pta [WP_003028094.1].
- H+ + Pyruvate -> Acetaldehyde + CO2 in the cytosol. pyruvate decarboxylase (EC 4.1.1.1), encoded by H262_RS13485 or H262_RS13485.
- H+ + O2 + phosphate + Pyruvate -> Acetyl phosphate + CO2 + Hydrogen peroxide in the cytosol. pyruvate oxidase (EC 1.2.3.3), encoded by poxB [WP_003027264.1].
- D-lactate + Ubiquinone-8 -> Pyruvate + Ubiquinol-8 in the cytosol. D-lactate dehydrogenase (EC 1.1.2.4), encoded by H262_RS17350 or H262_RS20655 or WP_003027361.1.
- Aminoacetaldehyde + H2O + NAD+ <-> Glycine + 2 H+ + NADH in the cytosol. aldehyde dehydrogenase (aminoacetaldehyde, nad[c]) (EC 1.2.1.3), encoded by gapA [WP_003030697.1] or aldB [WP_003837670.1] or JMV71_RS06625 [WP_003038014.1] or WP_003843758.1.
- (R)-Acetoin <-> (S)-Acetoin in the cytosol. (R)-Acetoin racemase, encoded by H262_RS00225 or rpe [WP_003023561.1].
- NAD+ + (S)-2-Hydroxyglutarate <-> 2-Oxoglutarate + H+ + NADH in the cytosol. (S)-alpha-hydroxyglutarate dehydrogenase, encoded by WP_003843861.1.
- CO2 + NADH + Succinyl-CoA -> 2-Oxoglutarate + CoA + NAD+ in the cytosol. 2-Oxogluterate synthase (EC 1.2.4.2, 1.8.1.4, 2.3.1.61), encoded by H262_RS03285 or H262_RS03290.
- D-Glyceraldehyde + H+ + NADH <-> Glycerol + NAD+ in the cytosol. alcohol dehydrogenase (glycerol) (EC 1.1.1.1), encoded by H262_RS16365 or H262_RS14290 or H262_RS19585 or JMV71_RS11640 [WP_003843945.1] or H262_RS20005.
- H+ + NADH + Propanal <-> NAD+ + 1-Propanol in the cytosol. alcohol dehydrogenase Propanal, encoded by H262_RS07985 or WP_003846240.1.
- enol-Oxaloacetate <-> Acetylenedicarboxylate + H2O in the cytosol. 2-Hydroxyethylenedicarboxylate hydro-lyase, encoded by WP_003847398.1.
- H2O + (S)-lactaldehyde + NAD+ -> 2 H+ + L-lactate + NADH in the cytosol. Lactaldehyde Dehydrogenase (EC 1.2.1.22), encoded by H262_RS16360 or H262_RS00690 or H262_RS20695.
- L-lactate -> Acetaldehyde + Formate in the cytosol. S lactate acetaldehyde lyase formate forming, encoded by H262_RS10625.
- 2 Ferricytochrome c + L-lactate -> 2 Ferrocytochrome C + 2 H+ + Pyruvate in the cytosol. L-Lactate dehydrogenase, irreversible, encoded by H262_RS16430.
- L-lactate + Ubiquinone-8 -> Pyruvate + Ubiquinol-8 in the cytosol. L-Lactate dehydrogenase (ubiquinone) (EC 1.1.2.3), encoded by H262_RS16430.
- L-lactate + Menaquinone 8 -> Menaquinol 8 + Pyruvate in the cytosol. L-Lactate dehydrogenase (menaquinone) (EC 1.1.2.3), encoded by H262_RS16430.
- glycolaldehyde + H+ + NADH <-> 1,2-Ethanediol + NAD+ in the cytosol. Lactaldehyde reductase (glycolaldehyde), encoded by WP_003846521.1 or H262_RS06600 or WP_003847880.1.
- L-malate + NADP+ -> CO2 + NADPH + Pyruvate in the cytosol. Malic Enzyme (NADP) (EC 1.1.1.40), encoded by H262_RS03660.
- glycerone + Phosphoenolpyruvate -> Dihydroxyacetone phosphate + Pyruvate in the cytosol. Dihydroxyacetone phosphotransferase (EC 2.7.1.121), encoded by H262_RS19310 or H262_RS19310 or H262_RS19310 or H262_RS19315 or H262_RS19310 or H262_RS19320.
- Dihydroxyacetone phosphate -> methylglyoxal + phosphate in the cytosol. Methylglyoxal Synthase (EC 4.2.3.3), encoded by H262_RS04860 or mgsA [WP_003035897.1].
- CO2 + H2O + Phosphoenolpyruvate -> H+ + Oxaloacetate + phosphate in the cytosol. phosphoenolpyruvate carboxylase (EC 4.1.1.31), encoded by H262_RS00950 or ppc [WP_003840542.1].
- Oxaloacetate + Diphosphate -> CO2 + Phosphoenolpyruvate + phosphate in the cytosol. Pyrophosphate:oxaloacetate carboxy-lyase (transphosphorylating), encoded by scpB [WP_003026994.1] or H262_RS07245.

Genes: WP_003846364.1, gapA, aldB, JMV71_RS06625, WP_003843758.1, H262_RS03620, H262_RS19585, WP_003838629.1, H262_RS09615, H262_RS13155, H262_RS13060, H262_RS11940, WP_003030191.1, WP_003847398.1, H262_RS00225, rpe, H262_RS04970, WP_003843861.1, H262_RS03285, H262_RS03290, H262_RS16365, H262_RS14290, JMV71_RS11640, H262_RS20005, H262_RS07985, WP_003846240.1, H262_RS19310, H262_RS19315, H262_RS19320, WP_003027361.1, H262_RS20655, H262_RS17350, H262_RS20185, gloB, WP_003847651.1, H262_RS01495, H262_RS10625, H262_RS16360, H262_RS00690, H262_RS20695, WP_003846521.1, H262_RS06600, WP_003847880.1, WP_032939257.1, gloA, WP_003843946.1, H262_RS21900, H262_RS16430, H262_RS03660, H262_RS04860, mgsA, H262_RS11320, H262_RS04455, H262_RS11935, H262_RS04605, H262_RS11315, H262_RS04600, H262_RS20080, H262_RS17540, H262_RS00950, ppc, H262_RS14220, WP_003846439.1, WP_003844902.1, H262_RS06935, scpB, H262_RS07245, WP_003847257.1, H262_RS13065, pta, H262_RS13485, poxB

Subsystem: Pyruvate metabolism